One subsystem of AGORA2 Bacillus cereus VD048, a genome-scale metabolic model of Bacillus cereus VD048, version 2.01: 5 reactions and 4 genes.

1. CMP-N-acetylneuraminate:alpha-N-acetylneuraminyl-2,3-beta-D-galactoside alpha-2,8-N-acetylneuraminyltransferase
   CMP-N-acetyl-beta-neuraminate(2-) + alpha-N-acetylneuraminosyl-(2->3)-beta-D-galactosyl-(1->4)-beta-D-glucosylceramide(1-) ⇌ CMP + GD3 + H+  (cytosol)
   Genes: IIG_RS03535

2. CMP-N-acetylneuraminate:alpha-N-acetylneuraminyl-2,3-beta-D-galactoside alpha-2,8-N-acetylneuraminyltransferase
   alpha-N-Acetylneuraminyl-2,3-beta-D-galactosyl-R + CMP-N-acetyl-beta-neuraminate(2-) ⇌ alpha-N-Acetylneuraminyl-2,8-alpha-N-acetylneuraminyl-2,3-beta-D- galactosyl-R + CMP + H+  (cytosol)
   Genes: IIG_RS03535

3. Acylneuraminyl hydrolase
   N-acetylneuraminate + GT1b ⇌ GQ1 + H2O  (cytosol)
   Genes: IIG_RS09735 or IIG_RS05870

4. Acylneuraminyl hydrolase
   N-acetylneuraminate + D-galactosyl-N-acylsphingosine + H+ ⇌ N-Acetylneuraminyl-Galactosylceramide + H2O  (cytosol)
   Genes: IIG_RS05870 or IIG_RS09735

5. D-Galactosyl-N-acetyl-D-galactosaminyl-(N-acetylneuraminyl)-D- galactosyl-D-glucosylceramide galactohydrolase
   ganglioside GM1 + H2O ⇌ N-Acetyl-D-galactosaminyl-1,4-beta-N-acetylneuraminyl-2,3-alpha-D- galactosyl-1,4-beta-D-glucosylceramide + D-Galactose  (cytosol)
   Genes: IIG_RS27225

Subsystem: N-glycan degradation